Reactions with no subsystem in Brevibacillus brevis NBRC 100599
Subsystem of AGORA 1.03 Brevibacillus brevis NBRC 100599, a genome-scale metabolic model of Brevibacillus brevis NBRC 100599. It holds 11 reactions and 29 genes.

- ADP [cytosol] + 4 H+ [extracellular space] + phosphate [cytosol] => ATP [cytosol] + H2O [cytosol] + 3 H+ [cytosol]. ATP synthase (four protons for one ATP), encoded by 358681.3.peg.5383 and 358681.3.peg.5384 and 358681.3.peg.5385 and 358681.3.peg.5386 and 358681.3.peg.5387 and 358681.3.peg.5388 and 358681.3.peg.5389 and 358681.3.peg.5390.
- 2 H+ [cytosol] + 0.5 O2 [cytosol] + Ubiquinol-8 [cytosol] => H2O [cytosol] + 2 H+ [extracellular space] + Ubiquinone-8 [cytosol]. cytochrome oxidase bd (ubiquinol-8: 2 protons), encoded by 358681.3.peg.2473 and 358681.3.peg.2474 and 358681.3.peg.2475.
- 4 H+ [cytosol] + Menaquinol 7 [cytosol] + 0.5 O2 [cytosol] => H2O [cytosol] + 4 H+ [extracellular space] + Menaquinone 7 [cytosol]. menaquinol oxidase (7:2 protons), encoded by unknown gene and g.1051.peg.409 and unknown genes.
- Hydrogen [cytosol] + 2 H+ [cytosol] + Ubiquinone-8 [cytosol] => 2 H+ [extracellular space] + Ubiquinol-8 [cytosol]. hydrogenase (ubiquinone-8: 2 protons), encoded by unknown genes and (g.1051.peg.2023 or g.1051.peg.3097).
- H+ + NADH + Ubiquinone-8 => NAD+ + Ubiquinol-8 in the cytosol. NADH dehydrogenase (ubiquinone-8 ), encoded by g.1051.peg.4085 or g.1051.peg.4882 or g.1051.peg.91.
- 4.5 H+ [cytosol] + NADH [cytosol] + Ubiquinone-8 [cytosol] => 3.5 H+ [extracellular space] + NAD+ [cytosol] + Ubiquinol-8 [cytosol]. NADH dehydrogenase (ubiquinone-8 & 3.5 protons) (EC 1.6.5.3), encoded by g.1051.peg.4576 and g.1051.peg.4262 and g.1051.peg.4063 and g.1051.peg.4010 and g.1051.peg.4238 and g.1051.peg.4290 and unknown gene and g.1051.peg.4088 and g.1051.peg.4984 and unknown gene and g.1051.peg.4891 and unknown gene and g.1051.peg.4423 and g.1051.peg.4818.
- 2-Demethylmenaquinone 8 + H+ + NADH => 2-Demethylmenaquinol 8 + NAD+ in the cytosol. NADH dehydrogenase (demethylmenaquinone-8 & 0 protons), encoded by g.1051.peg.4882 or g.1051.peg.91 or g.1051.peg.4085.
- 5 H+ + 3 NADH + Nitrite => 2 H2O + 3 NAD+ + Ammonium in the cytosol. nitrite Reductase (NADH) (EC 1.7.1.15, 1.7.1.4), encoded by unknown genes and g.1051.peg.4661.
- 2 H+ [cytosol] + Menaquinol 8 [cytosol] + 0.5 O2 [cytosol] => H2O [cytosol] + 2 H+ [extracellular space] + Menaquinone 8 [cytosol]. cytochrome oxidase bd (menaquinol-8: 2 protons), encoded by 358681.3.peg.2473 and 358681.3.peg.2474 and 358681.3.peg.2475.
- H+ + Menaquinone 8 + NADH => Menaquinol 8 + NAD+ in the cytosol. NADH dehydrogenase (menaquinone-8 & 0 protons), encoded by g.1051.peg.4085 or g.1051.peg.91 or g.1051.peg.4882.
- 0.0079397 10-Formyltetrahydrofolate + 0.0079397 2-Demethylmenaquinone 8 + 0.0079397 5-Methyltetrahydrofolate + 0.0079397 acyl carrier protein + 0.0018061 Peptidoglycan polymer (n subunits) + 0.0079397 Adenosylcobalamin + 0.0018061 Anteisoheptadecanoyllipoteichoic acid (n=24), linked, unsubstituted + 0.0018061 Anteisoheptadecanoyllipoteichoic acid (n=24), linked, N-acetyl-D-glucosamine + 0.0018061 Anteisoheptadecanoyllipoteichoic acid (n=24), linked, D-alanine substituted + 0.0018061 Anteisoheptadecanoyllipoteichoic acid (n=24), linked, glucose substituted + 0.26756 L-alanine + 0.0079397 S-Adenosyl-L-methionine + 0.1934 L-argininium(1+) + 0.14833 L-asparagine + 0.14833 L-aspartate(1-) + 41.2914 ATP + 0.0079397 calcium(2+) + 0.0079397 Chloride + 0.0085871 cardiolipin (tetraoctadecanoyl, n-C18:0) + 0.0085871 cardiolipin (14-methyl-hexadecanoyl, anteiso-C17) + 0.0085871 cardiolipin (15-methyl-hexadecanoyl, iso-C17) + 0.0079397 CoA + 0.0079397 Co2+ + 0.026124 CTP + 0.0079397 Cu2+ + 0.056954 L-cysteine + 0.01417 dATP + 0.012704 dCTP + 0.012704 dGTP + DNA replication + 0.01417 dTTP + 0.0079397 FAD + 0.0079397 Fe2+ + 0.0079397 Fe3+ + 0.26101 L-glutamine + 0.26101 L-glutamate(1-) + 0.40933 Glycine + 0.0018061 glycerol teichoic acid (n=45), linked, unsubstituted + 0.0018061 glycerol teichoic acid (n=45), linked, D-ala substituted + 0.0018061 glycerol teichoic acid (n=45), linked, glucose substituted + 0.0079397 Reduced glutathione + 0.042403 GTP + 41.257 H+ + 0.081948 L-histidine + 0.0018061 Isoheptadecanoyllipoteichoic acid (n=24), linked, unsubstituted + 0.0018061 Isoheptadecanoyllipoteichoic acid (n=24), linked, N-acetyl-D-glucosamine + 0.0018061 Isoheptadecanoyllipoteichoic acid (n=24), linked, D-alanine substituted + 0.0018061 Isoheptadecanoyllipoteichoic acid (n=24), linked, glucose substituted + 0.27043 L-isoleucine + 0.0079397 potassium + 0.34746 L-leucine + 0.3237 L-lysinium(1+) + 0.1135 L-methionine + 0.0079397 magnesium + 0.0079397 Mn2+ + 0.0079397 Menaquinone 8 + 0.0079397 NAD+ + 0.0079397 NADP+ + 0.0085871 phosphatidylethanolamine (dioctadecanoyl, n-C18:0) + 0.0085871 Phosphatidylethanolamine (14-methyl-hexadecanoyl, anteiso-C17) + 0.0085871 Phosphatidylethanolamine (15-methyl-hexadecanoyl, iso-C17) + 0.0085871 Phosphatidylglycerol (dioctadecanoyl, n-C18:0) + 0.0085871 Phosphatidylglycerol (14-methyl-hexadecanoyl, anteiso-C17) + 0.0085871 Phosphatidylglycerol (15-methyl-hexadecanoyl, iso-C17) + 0.17619 L-phenylalanine + 0.0079397 Protoheme + 0.16103 L-proline + Protein biosynthesis + 0.0079397 Putrescine + 0.0079397 Pyridoxal 5-phosphate + 0.0079397 Ubiquinone-8 + 0.0079397 Riboflavin + RNA transcription + 0.21675 L-serine + 0.0079397 Siroheme + 0.0079397 sulfate + 0.0079397 Spermidine + 0.0018061 Stearoyllipoteichoic acid (n=24), linked, unsubstituted + 0.0018061 Stearoyllipoteichoic acid (n=24), linked, N-acetyl-D-glucosamine + 0.0018061 Stearoyllipoteichoic acid (n=24), linked, D-alanine substituted + 0.0018061 Stearoyllipoteichoic acid (n=24), linked, glucose substituted + 0.0018061 minor teichoic acid (acetylgalactosamine glucose phosphate, n=30) + 0.0079397 5,6,7,8-Tetrahydrofolate + 0.0079397 Thiamine diphosphate + 0.18684 L-threonine + 0.054496 L-tryptophan + 0.11104 L-tyrosine + 0.0018061 Undecaprenyl diphosphate + 0.028225 UTP + 0.30772 L-valine + 0.0079397 Zinc => 0.0072242 Peptidoglycan polymer (n-1 subunits) + 41.257 ADP + 0.0079397 apoprotein + Produced biomass + 0.0079397 Cobinamide + 0.0079397 5,6-Dimethylbenzimidazole + 45.354 H2O + 41.2491 phosphate + 0.18489 Diphosphate in the cytosol. biomass191, no gene assigned.

Genes: 358681.3.peg.5383, 358681.3.peg.5384, 358681.3.peg.5385, 358681.3.peg.5386, 358681.3.peg.5387, 358681.3.peg.5388, 358681.3.peg.5389, 358681.3.peg.5390, 358681.3.peg.2473, 358681.3.peg.2474, 358681.3.peg.2475, g.1051.peg.409, g.1051.peg.2023, g.1051.peg.3097, g.1051.peg.4085, g.1051.peg.91, g.1051.peg.4882, g.1051.peg.4576, g.1051.peg.4262, g.1051.peg.4063, g.1051.peg.4010, g.1051.peg.4238, g.1051.peg.4290, g.1051.peg.4088, g.1051.peg.4984, g.1051.peg.4891, g.1051.peg.4423, g.1051.peg.4818, g.1051.peg.4661